One subsystem of Path2Models BMID000000141197, a genome-scale metabolic model of Asticcacaulis excentricus (strain ATCC 15261 / DSM 4724 / VKM B-1370 / CB 48): 19 reactions and 24 genes.
The model assigns no subsystems; reactions are grouped by the KEGG pathway of their KEGG reaction, so a group may be only a fragment of its pathway. Arrows are two-way because the pipeline did not curate directions.

reaction | equation | compartment | EC | gene rule | PMID
N-Formyl-L-glutamate amidohydrolase | formate + L-glutamate <=> N-formyl-L-glutamate(2-) + H2O | intracellular | 3.5.1.68 | Astex_1519 or MetaCyc_GJ7A_1538_MONOMER or MetaCyc_GJ7A_1896_MONOMER | -
N-Formimino-L-glutamate iminohydrolase | H2O + N-formimidoyl-L-glutamate(1-) <=> N-formyl-L-glutamate(2-) + NH4(+) | intracellular | 3.5.3.13 | - | -
R00270 | H(+) + H2O + 4-oxoglutaramate <=> H(+) + NH4(+) + 2-oxoglutarate | intracellular | - | - | -
5-Amino-2-oxopentanoate:2-oxoglutarate aminotransferase | 3-(imidazol-4-yl)-2-oxopropyl phosphate(2-) + L-glutamate <=> L-histidinol phosphate(1-) + 2-oxoglutarate | intracellular | 2.6.1.9 | Astex_0491 or MetaCyc_GJ7A_491_MONOMER | -
L-Histidinol-phosphate phosphohydrolase | L-histidinol(1+) + phosphate <=> L-histidinol phosphate(1-) + H2O | intracellular | 3.1.3.15 | Astex_0816 or MetaCyc_GJ7A_1614_MONOMER or MetaCyc_GJ7A_2307_MONOMER | -
L-histidine ammonia-lyase (urocanate-forming) | NH4(+) + trans-urocanate <=> L-histidine zwitterion | intracellular | 4.3.1.3 | - | -
L-histidinal:NAD+ oxidoreductase | H2O + L-histidinal + NAD(+) <=> 2 H(+) + NADH(2-) + L-histidine zwitterion | intracellular | 1.1.1.23 | Astex_0817 or MetaCyc_GJ7A_827_MONOMER | -
S-adenosyl-L-methionine:L-histidine N-methyltransferase | H(+) + S-adenosyl-L-homocysteine + N(pros)-methyl-L-histidine <=> L-histidine zwitterion + S-adenosyl-L-methionine | intracellular | 2.1.1.- | Astex_1017 | -
Imidazole acetaldehyde:NAD+ oxidoreductase | 2 H(+) + NADH(2-) + imidazole-4-acetate <=> imidazole-4-acetaldehyde + H2O + NAD(+) | intracellular | 1.2.1.3 | Astex_1745 or Astex_2049 or Astex_2097 | -
L-Histidinol:NAD+ oxidoreductase | H(+) + NADH(2-) + L-histidinal <=> L-histidinol(1+) + NAD(+) | intracellular | 1.1.1.23 | Astex_0817 or MetaCyc_GJ7A_827_MONOMER | -
1-(5-phospho-D-ribosyl)-ATP:diphosphate phospho-alpha-D-ribosyl-transferase | ATP + 5-phosphoribosyl diphosphate <=> diphosphate(3-) + 1-(5-phospho-D-ribosyl)-ATP | intracellular | 2.4.2.17 | Astex_0818 or MetaCyc_GJ7A_828_MONOMER | -
Phosphoribosyl-ATP pyrophosphohydrolase | H(+) + diphosphate(3-) + 1-(5-phosphoribosyl)-5'-AMP <=> 1-(5-phospho-D-ribosyl)-ATP + H2O | intracellular | 3.6.1.31 | Astex_0812 or MetaCyc_GJ7A_822_MONOMER | -
D-erythro-1-(Imidazol-4-yl)glycerol 3-phosphate hydro-lyase | 3-(imidazol-4-yl)-2-oxopropyl phosphate(2-) + H2O <=> D-erythro-1-(imidazol-4-yl)glycerol 3-phosphate(2-) | intracellular | 4.2.1.19 | Astex_0816 or MetaCyc_GJ7A_826_MONOMER | -
R04558 | H(+) + D-erythro-1-(imidazol-4-yl)glycerol 3-phosphate(2-) + 5-amino-1-(5-phospho-D-ribosyl)imidazole-4-carboxamide(2-) + L-glutamate <=> 5-[(5-phospho-1-deoxy-D-ribulos-1-ylimino)methylamino]-1-(5-phospho-D-ribosyl)imidazole-4-carboxamide + L-glutamine zwitterion | intracellular | 2.4.2.-, 4.1.3.- | Astex_0813 or Astex_0815 or MetaCyc_GJ7A_823_MONOMER | -
N-(5'-Phospho-D-ribosylformimino)-5-amino-1- (5''-phospho-D-ribosyl)-4-imidazolecarboxamide ketol-isomerase | 1-(5-phospho-D-ribosyl)-5-[(5-phospho-D-ribosylamino)methylideneamino]imidazole-4-carboxamide(4-) <=> 5-[(5-phospho-1-deoxy-D-ribulos-1-ylimino)methylamino]-1-(5-phospho-D-ribosyl)imidazole-4-carboxamide | intracellular | 5.3.1.16 | Astex_0814 or MetaCyc_GJ7A_824_MONOMER | -
1-(5-phospho-D-ribosyl)-AMP 1,6-hydrolase | 1-(5-phospho-D-ribosyl)-5-[(5-phospho-D-ribosylamino)methylideneamino]imidazole-4-carboxamide(4-) <=> 1-(5-phosphoribosyl)-5'-AMP + H2O | intracellular | 3.5.4.19 | Astex_0812 or MetaCyc_GJ7A_822_MONOMER | -
R04282 | H(+) + H2O + 4-Imidazolone-5-propanoate <=> H(+) + formyl-isoglutamine | intracellular | - | - | -
4-imidazolone-5-propanoate amidohydrolase | H(+) + H2O + 4-Imidazolone-5-propanoate <=> H(+) + N-formimidoyl-L-glutamate(1-) | intracellular | 3.5.2.7 | - | -
4,5-Dihydro-4-oxo-5-imidazolepropanoate hydro-lyase | H(+) + 4-Imidazolone-5-propanoate <=> H(+) + H2O + trans-urocanate | intracellular | 4.2.1.49 | - | -

Genes: Astex_1519, MetaCyc_GJ7A_1538_MONOMER, MetaCyc_GJ7A_1896_MONOMER, Astex_1745, Astex_2049, Astex_2097, Astex_0818, MetaCyc_GJ7A_828_MONOMER, Astex_0817, MetaCyc_GJ7A_827_MONOMER, Astex_0816, MetaCyc_GJ7A_1614_MONOMER, MetaCyc_GJ7A_2307_MONOMER, Astex_0491, MetaCyc_GJ7A_491_MONOMER, MetaCyc_GJ7A_826_MONOMER, Astex_0814, MetaCyc_GJ7A_824_MONOMER, Astex_0812, MetaCyc_GJ7A_822_MONOMER, Astex_0813, Astex_0815, MetaCyc_GJ7A_823_MONOMER, Astex_1017

Subsystem: Histidine metabolism